One subsystem of Path2Models BMID000000142458, a genome-scale metabolic model of Propionibacterium acnes ATCC 11828: 22 reactions and 26 genes.
The model assigns no subsystems; reactions are grouped by the KEGG pathway of their KEGG reaction, so a group may be only a fragment of its pathway. Arrows are two-way because the pipeline did not curate directions.

- L-ornithinium(1+) + guanidinoacetic acid zwitterion <=> glycine + L-argininium(1+) in the intracellular. L-Arginine:glycine amidinotransferase (EC 2.1.4.1), encoded by TIIST44_11340.
- (6R)-5,10-methylenetetrahydrofolate + H2O + glycine <=> L-serine + (6S)-5,6,7,8-tetrahydrofolate in the intracellular. 5,10-Methylenetetrahydrofolate:glycine hydroxymethyltransferase (EC 2.1.2.1), encoded by TIIST44_06560 or TIIST44_10720.
- H2O + O-phospho-L-serine <=> L-serine + phosphate in the intracellular. O-phospho-L-serine phosphohydrolase (EC 3.1.3.2, 3.1.3.26, 3.1.3.3, 3.1.3.8), encoded by TIIST44_03030.
- NH4(+) + pyruvate <=> L-serine in the intracellular. L-serine ammonia-lyase (EC 4.2.1.13, 4.3.1.15, 4.3.1.17, 4.3.1.19), encoded by TIIST44_06720.
- H2O + D-glyceraldehyde 3-phosphate + L-tryptophan zwitterion <=> L-serine + (1S,2R)-1-C-(indol-3-yl)glycerol 3-phosphate(2-) in the intracellular. L-serine hydro-lyase [adding 1-C-(indol-3-yl)glycerol 3-phosphate; L-tryptophan and glyceraldehyde-3-phosphate-forming] (EC 4.2.1.20), encoded by TIIST44_08980 or TIIST44_08985.
- L-serine + glyoxylate <=> glycine + 3-hydroxypyruvate in the intracellular. L-Serine:glyoxylate aminotransferase (EC 2.6.1.45), encoded by TIIST44_06560.
- H(+) + CoA + L-2-amino-3-oxobutanoate <=> acetyl-CoA(4-) + glycine in the intracellular. Acetyl-CoA:glycine C-acetyltransferase (EC 2.3.1.29, 2.3.1.37), encoded by TIIST44_06755.
- CO(2) + S(8)-aminomethyldihydrolipoylprotein <=> glycine + lipoylprotein in the intracellular. glycine:lipoylprotein oxidoreductase (decarboxylating and acceptor-aminomethylating) (EC 1.4.4.2), encoded by TIIST44_10730.
- H(+) + NADH(2-) + lipoylprotein <=> dihydrolipoylprotein + NAD(+) in the intracellular. dihydrolipoylprotein:NAD+ oxidoreductase (EC 1.8.1.4), encoded by TIIST44_01425 or TIIST44_08480.
- NH4(+) + dihydrolipoylprotein + (6R)-5,10-methylenetetrahydrofolate <=> (6S)-5,6,7,8-tetrahydrofolate + S(8)-aminomethyldihydrolipoylprotein in the intracellular. S-aminomethyldihydrolipoylprotein:(6S)-tetrahydrofolate aminomethyltransferase (ammonia-forming) (EC 2.1.2.10), encoded by TIIST44_10720 or TIIST44_06560.
- H(+) + NADH(2-) + 3-phospho-hydroxypyruvate <=> 3-phospho-D-glycerate + NAD(+) in the intracellular. 3-Phospho-D-glycerate:NAD+ 2-oxidoreductase (EC 1.1.1.95), encoded by TIIST44_04455 or TIIST44_08255.
- 3-phospho-D-glycerate <=> 2-phospho-D-glycerate in the intracellular. 2-Phospho-D-glycerate 2,3-phosphomutase (EC 5.4.2.1, 5.4.2.4), encoded by TIIST44_06535 or TIIST44_06825 or TIIST44_10285 or TIIST44_10425.
- H(+) + 3-phospho-D-glycerate + ADP <=> D-glycerate + ATP in the intracellular. ATP:(R)-glycerate 3-phosphotransferase (EC 2.7.1.31), encoded by TIIST44_04315.
- 2 H(+) + NADH(2-) + L-2-amino-3-oxobutanoate <=> L-threonine zwitterion + NAD(+) in the intracellular. L-threonine:NAD+ oxidoreductase (EC 1.1.1.103), encoded by TIIST44_06750.
- H(+) + NADH(2-) + L-aspartate 4-semialdehyde <=> L-homoserine zwitterion + NAD(+) in the intracellular. L-Homoserine:NAD+ oxidoreductase (EC 1.1.1.3), encoded by TIIST44_08330.
- H(+) + O-phosphonato-L-homoserine(2-) + ADP <=> ATP + L-homoserine zwitterion in the intracellular. ATP:L-homoserine O-phosphotransferase (EC 2.7.1.39), encoded by TIIST44_08340.
- H(+) + L-aspartate 4-semialdehyde + NADPH <=> L-homoserine zwitterion + NADP(+) in the intracellular. L-homoserine:NADP+ oxidoreductase (EC 1.1.1.3), encoded by TIIST44_08330.
- H(+) + 4-phosphonato-L-aspartic acid(2-) + NADPH <=> L-aspartate 4-semialdehyde + NADP(+) + phosphate in the intracellular. L-Aspartate-4-semialdehyde:NADP+ oxidoreductase (phosphorylating) (EC 1.2.1.11), encoded by TIIST44_06290.
- O-phosphonato-L-homoserine(2-) + H2O <=> L-threonine zwitterion + phosphate in the intracellular. O-phospho-L-homoserine phosphate-lyase (adding water;L-threonine-forming) (EC 4.2.3.1, 4.2.99.2), encoded by TIIST44_08335.
- ATP + L-aspartate(1-) <=> 4-phosphonato-L-aspartic acid(2-) + ADP in the intracellular. ATP:L-aspartate 4-phosphotransferase (EC 2.7.2.4), encoded by TIIST44_03475.
- 2-oxoglutarate + O-phospho-L-serine <=> 3-phospho-hydroxypyruvate + L-glutamate in the intracellular. 3-Phosphoserine:2-oxoglutarate aminotransferase (EC 2.6.1.52), encoded by TIIST44_07170.
- NH4(+) + hydrogen peroxide + methylglyoxal <=> ammonioacetone + H2O + dioxygen in the intracellular. aminoacetone:oxygen oxidoreductase(deaminating) (EC 1.4.3.21, 1.4.3.4), encoded by TIIST44_05945.

Subsystem: Glycine, serine and threonine metabolism